# Pentose phosphate pathway - Escherichia coli O9 HS (commensal)
KEGG pathway ecx00030
Organism: Escherichia coli O9 HS (commensal) (Prokaryotes > Bacteria > Enterobacteria > Escherichia)
Derived from the reference map by orthology, which does not show that the pathway is active here.
Class: Metabolism > Carbohydrate metabolism

Pentose phosphate pathway (Pentose phosphate cycle) (module M00004, complete in this genome)
Step 1: beta-D-Glucose 6-phosphate => D-Glucono-1,5-lactone 6-phosphate. beta-D-Glucose 6-phosphate + NADP+ <=> D-Glucono-1,5-lactone 6-phosphate + NADPH + H+ (R02736, EC 1.1.1.363, 1.1.1.49). Catalysed by glucose-6-phosphate 1-dehydrogenase: zwf (EcHS_A1944). Alternatively: beta-D-Glucose 6-phosphate + NAD+ <=> D-Glucono-1,5-lactone 6-phosphate + NADH + H+ (R10907, EC 1.1.1.363). Catalysed by glucose-6-phosphate 1-dehydrogenase: zwf.
Step 2: D-Glucono-1,5-lactone 6-phosphate => 6-Phospho-D-gluconate. D-Glucono-1,5-lactone 6-phosphate + H2O <=> 6-Phospho-D-gluconate (R02035, EC 3.1.1.31). Catalysed by 6-phosphogluconolactonase: pgl (EcHS_A0821).
Step 3: 6-Phospho-D-gluconate => D-Ribulose 5-phosphate. 6-Phospho-D-gluconate + NADP+ <=> D-Ribulose 5-phosphate + CO2 + NADPH + H+ (R01528, EC 1.1.1.44). Catalysed by 6-phosphogluconate dehydrogenase: gnd (EcHS_A2183). Alternatively: 6-Phospho-D-gluconate + NAD+ <=> D-Ribulose 5-phosphate + CO2 + NADH + H+ (R10221, EC 1.1.1.343). Catalysed by 6-phosphogluconate dehydrogenase: gnd.
Step 4: D-Ribulose 5-phosphate <=> D-Xylulose 5-phosphate (R01529, EC 5.1.3.1). Catalysed by ribulose-phosphate 3-epimerase: rpe (EcHS_A3582).
Step 5: From the product of step 3: D-Ribulose 5-phosphate <=> D-Ribose 5-phosphate. D-Ribose 5-phosphate <=> D-Ribulose 5-phosphate (R01056, EC 5.3.1.6). Catalysed by ribose 5-phosphate isomerase A: rpiA (EcHS_A3072); ribose 5-phosphate isomerase B: EcHS_A4331.
Step 6: D-Ribose 5-phosphate + D-Xylulose 5-phosphate <=> Sedoheptulose 7-phosphate + D-Glyceraldehyde 3-phosphate. Sedoheptulose 7-phosphate + D-Glyceraldehyde 3-phosphate <=> D-Ribose 5-phosphate + D-Xylulose 5-phosphate (R01641, EC 2.2.1.1). Catalysed by transketolase: tktB (EcHS_A2594), tkt (EcHS_A3093).
Step 7: Sedoheptulose 7-phosphate + D-Glyceraldehyde 3-phosphate <=> D-Erythrose 4-phosphate + D-Fructose 6-phosphate (R08575, EC 2.2.1.2). Catalysed by transaldolase: tal1 (EcHS_A2593), tal2 (EcHS_A0009).
Step 8: D-Erythrose 4-phosphate + D-Xylulose 5-phosphate <=> D-Fructose 6-phosphate + D-Glyceraldehyde 3-phosphate. D-Fructose 6-phosphate + D-Glyceraldehyde 3-phosphate <=> D-Erythrose 4-phosphate + D-Xylulose 5-phosphate (R01067, EC 2.2.1.1). Catalysed by transketolase: tktB, tkt.
Step 9: D-Fructose 6-phosphate <=> alpha-D-Glucose 6-phosphate. alpha-D-Glucose 6-phosphate <=> D-Fructose 6-phosphate (R13199, EC 5.3.1.9). Catalysed by glucose-6-phosphate isomerase: pgi (EcHS_A4264).
Step 10: alpha-D-Glucose 6-phosphate <=> beta-D-Glucose 6-phosphate (R02739, EC 5.3.1.9). Catalysed by glucose-6-phosphate isomerase: pgi.

Entner-Doudoroff pathway, glucose-6P => glyceraldehyde-3P + pyruvate (module M00008, complete in this genome)
Step 1: beta-D-Glucose 6-phosphate => D-Glucono-1,5-lactone 6-phosphate. Reaction R02736 (zwf), as in step 1 of module M00004.
Step 2: D-Glucono-1,5-lactone 6-phosphate => 6-Phospho-D-gluconate. Reaction R02035 (pgl), as in step 2 of module M00004.
Step 3: 6-Phospho-D-gluconate => 2-Dehydro-3-deoxy-6-phospho-D-gluconate. 6-Phospho-D-gluconate <=> 2-Dehydro-3-deoxy-6-phospho-D-gluconate + H2O (R02036, EC 4.2.1.12). Catalysed by phosphogluconate dehydratase: edd (EcHS_A1943).
Step 4: 2-Dehydro-3-deoxy-6-phospho-D-gluconate <=> D-Glyceraldehyde 3-phosphate + Pyruvate (R05605, EC 4.1.2.14). Catalysed by 2-dehydro-3-deoxyphosphogluconate aldolase / (4S)-4-hydroxy-2-oxoglutarate aldolase: eda (EcHS_A1942).

Formaldehyde assimilation, ribulose monophosphate pathway (module M00345, partly present)
Step 1: D-Ribulose 5-phosphate + Formaldehyde <=> D-arabino-Hex-3-ulose 6-phosphate. Reaction R05338. No gene is listed for this step.
Step 2: D-arabino-Hex-3-ulose 6-phosphate <=> D-Fructose 6-phosphate. Reaction R05339. No gene is listed for this step.
Step 3: D-Fructose 6-phosphate => D-Fructose 1,6-bisphosphate. ATP + D-Fructose 6-phosphate <=> ADP + D-Fructose 1,6-bisphosphate (R00756, EC 2.7.1.11). Catalysed by 6-phosphofructokinase 1: pfkA (EcHS_A4146); 6-phosphofructokinase 2: pfkB (EcHS_A1804).
Step 4: D-Fructose 1,6-bisphosphate <=> D-Glyceraldehyde 3-phosphate. D-Fructose 1,6-bisphosphate <=> Glycerone phosphate + D-Glyceraldehyde 3-phosphate (R01068, EC 4.1.2.13). Catalysed by fructose-bisphosphate aldolase, class II: fbaA (EcHS_A3083); fructose-bisphosphate aldolase, class I: fbaB (EcHS_A2233).

Further reactions
- D-Ribose 5-phosphate <=> 5-Phospho-alpha-D-ribose 1-diphosphate. ATP + D-Ribose 5-phosphate <=> AMP + 5-Phospho-alpha-D-ribose 1-diphosphate (R01049, EC 2.7.6.1). Catalysed by ribose-phosphate pyrophosphokinase: prs (EcHS_A1312).
- 2-Dehydro-3-deoxy-D-gluconate => 2-Dehydro-3-deoxy-6-phospho-D-gluconate. ATP + 2-Dehydro-3-deoxy-D-gluconate <=> ADP + 2-Dehydro-3-deoxy-6-phospho-D-gluconate (R01541, EC 2.7.1.45). Catalysed by 2-dehydro-3-deoxygluconokinase: kdgK (EcHS_A3729).
- D-Fructose 1,6-bisphosphate => D-Fructose 6-phosphate. D-Fructose 1,6-bisphosphate + H2O <=> D-Fructose 6-phosphate + Orthophosphate (R00762, EC 3.1.3.11). Catalysed by fructose-1,6-bisphosphatase II: glpX1 (EcHS_A4156), glpX2 (EcHS_A3088); fructose-1,6-bisphosphatase I: fbp (EcHS_A4485).
- alpha-D-Glucose 6-phosphate <=> beta-D-Fructose 6-phosphate (R02740, EC 5.3.1.9). Catalysed by glucose-6-phosphate isomerase: pgi.
- D-Gluconic acid => 6-Phospho-D-gluconate. ATP + D-Gluconic acid <=> ADP + 6-Phospho-D-gluconate (R01737, EC 2.7.1.12). Catalysed by gluconokinase: gntK (EcHS_A3636), idnK (EcHS_A4524).
- D-Gluconic acid <=> 2-Keto-D-gluconic acid. D-Gluconic acid + NADP+ <=> 2-Keto-D-gluconic acid + NADPH + H+ (R01739, EC 1.1.1.215). Catalysed by glyoxylate/hydroxypyruvate/2-ketogluconate reductase: tkrA (EcHS_A3754).
- D-Ribose <=> D-Ribose 5-phosphate. ATP + D-Ribose <=> ADP + D-Ribose 5-phosphate (R01051, EC 2.7.1.15). Catalysed by ribokinase: rbsK (EcHS_A3968).
- alpha-D-Ribose 1-phosphate <=> D-Ribose 5-phosphate (R01057, EC 5.4.2.2, 5.4.2.7). Catalysed by phosphoglucomutase: pgm (EcHS_A0735); phosphopentomutase: deoB (EcHS_A4618), EcHS_A3575.
- 2-Deoxy-D-ribose 1-phosphate <=> 2-Deoxy-D-ribose 5-phosphate (R02749, EC 5.4.2.7). Catalysed by phosphopentomutase: deoB, EcHS_A3575.
- 2-Deoxy-D-ribose 5-phosphate <=> D-Glyceraldehyde 3-phosphate. 2-Deoxy-D-ribose 5-phosphate <=> D-Glyceraldehyde 3-phosphate + Acetaldehyde (R01066, EC 4.1.2.4). Catalysed by deoxyribose-phosphate aldolase: deoC (EcHS_A4616).
- Deoxyribose <=> 2-Deoxy-D-ribose 5-phosphate. 2-Deoxy-D-ribose 5-phosphate + ADP <=> Deoxyribose + ATP (R02750, EC 2.7.1.15). Catalysed by ribokinase: rbsK.
- D-Glucose => D-Glucono-1,5-lactone. D-Glucose + Ubiquinone <=> D-Glucono-1,5-lactone + Ubiquinol (R06620, EC 1.1.5.2). Catalysed by quinoprotein glucose dehydrogenase: gcd (EcHS_A0128).
- D-Ribose 1,5-bisphosphate => 5-Phospho-alpha-D-ribose 1-diphosphate. D-Ribose 1,5-bisphosphate + ATP <=> 5-Phospho-alpha-D-ribose 1-diphosphate + ADP (R06836, EC 2.7.4.23). Catalysed by ribose 1,5-bisphosphokinase: phnN (EcHS_A4335).

Modules complete in this genome
- Glucuronate degradation, glucuronate => pyruvate + glyceraldehyde-3P (M00061)
- Pentose phosphate pathway (Pentose phosphate cycle) (M00004)
- PRPP biosynthesis, ribose-5P => PRPP (M00005)
- Pentose phosphate pathway, oxidative phase, glucose-6P => ribulose-5P (M00006)
- Pentose phosphate pathway, non-oxidative phase, fructose-6P => ribose-5P (M00007)
- Entner-Doudoroff pathway, glucose-6P => glyceraldehyde-3P + pyruvate (M00008)
- Galacturonate degradation, bacteria, galacturonate => pyruvate + glyceraldehyde-3P (M00631)
